One subsystem of bin9.mdl (vicru93/Community-scale-metabolic-modelling-in-AD), a genome-scale metabolic model of an organism or community that the file does not name: 3 reactions and 2 genes.
The model file names no subsystems; reactions are grouped by the subsystem or pathway that their identifiers have in BiGG, VMH, KEGG or MetaCyc, so a group may be only a fragment of its pathway.

1. Ammonia transport via diffusion
   NH3 [extracellular space] ⇌ NH3 [cytosol]
   Genes: bin9_SPAdes_re-assembly_contigs.fa_assembly.RAST.CDS.935 and bin9_SPAdes_re-assembly_contigs.fa_assembly.RAST.CDS.935_mRNA
   Rhea 28749; MetaNetX MNXR101950

2. acetaldehyde transport via diffusion (extracellular to periplasm)
   Acetaldehyde [cytosol] ⇌ Acetaldehyde [extracellular space]
   MetaNetX MNXR95212

3. CoA transporter
   CoA [extracellular space] → CoA [cytosol]
   MetaNetX MNXR96815

Genes: bin9_SPAdes_re-assembly_contigs.fa_assembly.RAST.CDS.935, bin9_SPAdes_re-assembly_contigs.fa_assembly.RAST.CDS.935_mRNA

Subsystem: Transport, Mitochondrial